One subsystem of Gut microbiome atlas model msp_0158, a genome-scale metabolic model of [Eubacterium] sp. CAG:252 (metagenomic species pangenome msp_0158): 5 reactions.
The model file names no subsystems; reactions are grouped by the subsystem or pathway that their identifiers have in BiGG, VMH, KEGG or MetaCyc, so a group may be only a fragment of its pathway.

1. 3-Fumarylpyruvate acylhydrolase, EC 3.7.1.5
   H2O + 3-Fumarylpyruvate → Pyruvate + H+ + Fumarate  (cytosol)

2. 5-Carboxymethyl-2-hydroxymuconate, EC 5.3.3.10
   5-Carboxymethyl-2-hydroxymuconate → 5-Carboxy-2-oxohept-3-enedioate  (cytosol)

3. 5-Oxopent-3-ene-1,2,5-tricarboxylate carboxy-lyase, EC 4.1.1.68
   H+ + 5-Carboxy-2-oxohept-3-enedioate → CO2 + 2-Hydroxyhepta-2,4-dienedioate  (cytosol)

4. rxn02885, EC 5.3.3.-
   2-Hydroxyhepta-2,4-dienedioate → 2-Oxohept-3-enedioate  (cytosol)

5. 3,4-Dihydroxyphenylethyleneglycol:NAD+ oxidoreductase, EC 1.1.1.1
   NADH + H+ + 3,4-Dihydroxymandelaldehyde → NAD + 3,4-Dihydroxyphenylethyleneglycol  (cytosol)

Subsystem: Tyrosine metabolism